Carbon fixation pathways in prokaryotes - Mucilaginibacter sp. KACC 22773
KEGG pathway muk00720
Organism: Mucilaginibacter sp. KACC 22773 (Prokaryotes > Bacteria > Bacteroidota > Mucilaginibacter)
Derived from the reference map by orthology, which does not show that the pathway is active here.
Only part of this genome's gene assignments is listed here.
Class: Metabolism > Energy metabolism

Carbon fixation is an important pathway for autotrophs living in various environments. Plants and cyanobacteria fix CO2 as organic compounds using solar energy mainly by the reductive pentose phosphate cycle (also called Calvin cycle, Calvin-Benson cycle, or Calvin-Benson-Bassham cycle). There are, at least, five additional carbon fixation pathways known to exist in autotrophic bacteria and archaea, which differ in reducing compounds, energy source, and oxygen sensitivity of enzymes. (i) The reductive citric acid cycle (Arnon-Buchanan cycle) is found in microaerophiles and anaerobes, such as green sulfur bacteria. In one complete turn of this cycle, four molecules of CO2 are fixed by the enzymes that are sensitive to oxygen, resulting in the production of one molecule of oxaloacetate, which is itself an intermediate of the cycle. (ii) The reductive acetyl-CoA pathway (Wood-Ljungdahl pathway) is found in strictly anaerobic bacteria and archaea (Proteobacteria, Planctomycetes, Spirochaetes, and Euryarchaeota), some of which are methane-forming. A bifunctional enzyme, carbon monoxide dehydrogenase/acetyl-CoA synthase, catalyzes the reactions from CO2 to CO and from CO2 to a methyl group, and then to generate acetyl-CoA. (iii) The 3-hydroxypropionate bicycle is found in some green non-sulphur bacteria of the family Chloroflexaceae. In one complete turn of this bicycle, three molecules of bicarbonate are converted into one molecule of pyruvate. In addition, this bicycle provides the secondary benefit of useful intermediates for biosynthesis: acetyl-CoA, glyoxylate, and succinyl-CoA. (iv) The hydroxypropionate-hydroxybutyrate cycle is found in aerobic Crenarchaeota, Acidianus, Metallosphaera, and Sulfolobales. Some of the intermediates and the carboxylation reactions are the same as in the 3-hydroxypropionate bicycle. One complete turn of this cycle generates two molecules of acetyl-CoA, one of which is reutilized in the the cycle and the other is removed for cell material biosynthesis. (v) The dicarboxylate-hydroxybutyrate cycle was named after its intermediates: succinate (a kind of dicarboxylate) and hydroxybutyrate. This cycle has been found only in Ignicoccus hospitals, a strictly anaerobic hyperthermophilic archaea. Recent genome study suggests that this cycle may exist in Desulfurococcales (to which Ignicoccus belongs) and Thermoproteales (a taxon close to the origin of archaea). The first half of the cycle, from acetyl-CoA to succinate-CoA, corresponds to the reductive citric acid cycle and the latter half of the cycle, from succinate-CoA to two molecules of acetyl-CoA, corresponds to the hydroxypropionate-hydroxybutyrate cycle.

## Reactions
Acetyl-CoA => Malonyl-CoA. ATP + Acetyl-CoA + HCO3- <=> ADP + Orthophosphate + Malonyl-CoA (R00742, EC 6.4.1.2). Catalysed by acetyl-CoA carboxylase, biotin carboxylase subunit: accC (PQ469_30985); acetyl-CoA carboxylase carboxyl transferase subunit beta: accD (PQ469_13170).
Fumarate <=> (S)-Malate. (S)-Malate <=> Fumarate + H2O (R01082, EC 4.2.1.2). Catalysed by fumarate hydratase, class II: fumC (PQ469_21105).
Succinate => Succinyl-CoA. ATP + Succinate + CoA <=> ADP + Orthophosphate + Succinyl-CoA (R00405, EC 6.2.1.5). Catalysed by succinyl-CoA synthetase alpha subunit: sucD (PQ469_07515); succinyl-CoA synthetase beta subunit: sucC (PQ469_05805).
Acetate => Acetyl-CoA. ATP + Acetate + CoA <=> AMP + Diphosphate + Acetyl-CoA (R00235, EC 6.2.1.1). Catalysed by acetyl-CoA synthetase: acs (PQ469_25535).
